Mannose type O-glycan biosynthesis - Porphyrobacter sp. HT-58-2
KEGG pathway phz00515
Organism: Porphyrobacter sp. HT-58-2 (Prokaryotes > Bacteria > Alphaproteobacteria > Porphyrobacter)
Derived from the reference map by orthology, which does not show that the pathway is active here.
Class: Metabolism > Glycan biosynthesis and metabolism

[Reactions]
  Dolichyl phosphate D-mannose + [Protein]-L-serine => (Man)1 (Ser/Thr)1. Dolichyl phosphate D-mannose + [Protein]-L-serine <=> Dolichyl phosphate + G13027 (R07620, EC 2.4.1.109). Catalysed by dolichyl-phosphate-mannose-protein mannosyltransferase: CHX26_12745.
